Cardiolipin Biosynthesis CL(22:5(4Z,7Z,10Z,13Z,16Z)/18:1(9Z)/20:4(5Z,8Z,11Z,14Z)/18:0) (SMP0700773)

Organism: Rattus norvegicus
Category: Metabolite Pathway / Metabolic
Propagated by homology from S

Description
Cardiolipin (CL) is an important component of the inner mitochondrial membrane where it constitutes about 20% of the total lipid composition. It is essential for the optimal function of numerous enzymes that are involved in mitochondrial energy metabolism (Wikipedia). Cardiolipin biosynthesis occurs mainly in the mitochondria, but there also exists an alternative synthesis route for CDP-diacylglycerol that takes place in the endoplasmic reticulum. This second route may supplement this pathway. All membrane-localized enzymes are coloured dark green in the image. First, dihydroxyacetone phosphate (or glycerone phosphate) from glycolysis is used by the cytosolic enzyme glycerol-3-phosphate dehydrogenase [NAD(+)] to synthesize sn-glycerol 3-phosphate. Second, the mitochondrial outer membrane enzyme glycerol-3-phosphate acyltransferase esterifies an acyl-group to the sn-1 position of sn-glycerol 3-phosphate to form 1-acyl-sn-glycerol 3-phosphate (lysophosphatidic acid or LPA). Third, the enzyme 1-acyl-sn-glycerol-3-phosphate acyltransferase converts LPA into phosphatidic acid (PA or 1,2-diacyl-sn-glycerol 3-phosphate) by esterifying an acyl-group to the sn-2 position of the glycerol backbone. PA is then transferred to the inner mitochondrial membrane to continue cardiolipin synthesis. Fourth, magnesium-dependent phosphatidate cytidylyltransferase catalyzes the conversion of PA into CDP-diacylglycerol. Fifth, CDP-diacylglycerol--glycerol-3-phosphate 3-phosphatidyltransferase synthesizes phosphatidylglycerophosphate (PGP). Sixth, phosphatidylglycerophosphatase and protein-tyrosine phosphatase dephosphorylates PGP to form phosphatidylglycerol (PG). Last, cardiolipin synthase catalyzes the synthesis of cardiolipin by transferring a phosphatidyl group from a second CDP-diacylglycerol to PG. It requires a divalent metal cation cofactor.

References
PMID 15057822, PMID 22673903, PMID 15489334, PMID 15632090